One subsystem of AGORA2 Aggregatibacter aphrophilus ATCC 33389, a genome-scale metabolic model of Aggregatibacter aphrophilus ATCC 33389, version 2.01: 3 reactions and 6 genes.

1. NADPH protein-disulfide oxidoreductase
   NADP+ + Protein dithiol ⇌ H+ + NADPH + Protein disulfide  (cytosol)
   Genes: ATCC33389_RS04580
   MetaNetX MNXR7442

2. triphosphoribosyl-dephospho-CoA synthase
   ATP + Dephospho-CoA + H+ ⇌ Adenine + 2-(5-triphosphoribosyl)-3-dephospho-CoA  (cytosol)
   Genes: ATCC33389_RS03105 or upp or ATCC33389_RS07890

3. Peptide-methionine thioredoxin-disulfide S-oxidoreductase
   H2O + Peptide-L-methionine + Oxidized thioredoxin ⇌ Peptide-L-methionine (R)-S-oxide + Reduced thioredoxin  (cytosol)
   Genes: ATCC33389_RS01495 or msrB
   MetaNetX MNXR85179

Subsystem: Others